One subsystem of . (ModelSEED/MicrobiomeNotebooks), a genome-scale metabolic model of Bacteroides sp. D2: 6 reactions and 7 genes.
The model file names no subsystems; reactions are grouped by the subsystem or pathway that their identifiers have in BiGG, VMH, KEGG or MetaCyc, so a group may be only a fragment of its pathway.

1. Propanoyl-CoA:carbon-dioxide ligase (ADP-forming), EC 6.4.1.3
   ATP + Propionyl-CoA + H2CO3 => ADP + Phosphate + H+ + D-methylmalonyl-CoA  (cytosol)
   Genes: KJGNCK_23530 and (KJGNCK_23535 or KJGNCK_25745)

2. Methylmalonyl-CoA epimerase, EC 5.1.99.1
   L-methylmalonyl-CoA <=> D-methylmalonyl-CoA  (cytosol)
   Genes: KJGNCK_24945

3. L-Isoleucine:2-oxoglutarate aminotransferase, EC 2.6.1.42
   2-Oxoglutarate + L-Isoleucine <=> L-Glutamate + 3MOP  (cytosol)
   Genes: KJGNCK_09820

4. L-Valine:2-oxoglutarate aminotransferase, EC 2.6.1.42, 2.6.1.6
   2-Oxoglutarate + L-Valine <=> L-Glutamate + 3-Methyl-2-oxobutanoate  (cytosol)
   Genes: KJGNCK_09820

5. L-Leucine:2-oxoglutarate aminotransferase, EC 2.6.1.42, 2.6.1.6, 2.6.1.67
   2-Oxoglutarate + L-Leucine <=> L-Glutamate + 4MOP  (cytosol)
   Genes: KJGNCK_09820

6. (R)-Methylmalonyl-CoA CoA-carbonylmutase, EC 5.4.99.2
   Succinyl-CoA => L-methylmalonyl-CoA  (cytosol)
   Genes: KJGNCK_26600 and KJGNCK_26605 and KJGNCK_26600

Subsystem: Valine, leucine and isoleucine degradation